Cardiolipin Biosynthesis CL(i-12:0/17:0/22:0/22:0) (SMP0665218)

Organism: Rattus norvegicus
Category: Metabolite Pathway / Metabolic
Propagated by homology from SMP0224709

Summary
Cardiolipin (CL) is an important component of the inner mitochondrial membrane where it constitutes about 20% of the total lipid composition. It is essential for the optimal function of numerous enzymes that are involved in mitochondrial energy metabolism (Wikipedia). Cardiolipin biosynthesis occurs mainly in the mitochondria, but there also exists an alternative synthesis route for CDP-diacylglycerol that takes place in the endoplasmic reticulum. This second route may supplement this pathway. All membrane-localized enzymes are coloured dark green in the image. First, dihydroxyacetone phosphate (or glycerone phosphate) from glycolysis is used by the cytosolic enzyme glycerol-3-phosphate dehydrogenase [NAD(+)] to synthesize sn-glycerol 3-phosphate. Second, the mitochondrial outer membrane enzyme glycerol-3-phosphate acyltransferase esterifies an acyl-group to the sn-1 position of sn-glycerol 3-phosphate to form 1-acyl-sn-glycerol 3-phosphate (lysophosphatidic acid or LPA). Third, the enzyme 1-acyl-sn-glycerol-3-phosphate acyltransferase converts LPA into phosphatidic acid (PA or 1,2-diacyl-sn-glycerol 3-phosphate) by esterifying an acyl-group to the sn-2 position of the glycerol backbone. PA is then transferred to the inner mitochondrial membrane to continue cardiolipin synthesis. Fourth, magnesium-dependent phosphatidate cytidylyltransferase catalyzes the conversion of PA into CDP-diacylglycerol. Fifth, CDP-diacylglycerol--glycerol-3-phosphate 3-phosphatidyltransferase synthesizes phosphatidylglycerophosphate (PGP). Sixth, phosphatidylglycerophosphatase and protein-tyrosine phosphatase dephosphorylates PGP to form phosphatidylglycerol (PG). Last, cardiolipin synthase catalyzes the synthesis of cardiolipin by transferring a phosphatidyl group from a second CDP-diacylglycerol to PG. It requires a divalent metal cation cofactor.

References
PMID 15057822, PMID 22673903, PMID 15489334, PMID 15632090